Pathway: beta-Lactam resistance - Rhizorhabdus wittichii DC-6
KEGG pathway sphd01501
Organism: Rhizorhabdus wittichii DC-6 (Prokaryotes > Bacteria > Alphaproteobacteria > Rhizorhabdus)
Projected from a reference pathway through KEGG orthologs, so not all of it need apply to this organism.
Class: Human Diseases > Drug resistance: antimicrobial

Interactions and regulation (reference wiring, genes placed by orthology)
* Key: -> activation, -| inhibition, => induced expression, =| repressed expression, --- binding, -+- dissociation, ..> indirect effect, -/- lost interaction, ... state change.
* HY78_15815 [adeS] -> HY78_15825 [adeA]; HY78_15830 [adeB] (indirect effect)
* HY78_01605 [ampC] -| beta-Lactam antibiotics
* beta-Lactam antibiotics -| HY78_04995 [mrcA]/HY78_11410 [mrcA]; HY78_25595 [mrdA]; HY78_04460 [ftsI]; the complex of HY78_05020 [acrB]/HY78_15830 [adeB] + HY78_05015 [acrA]/HY78_15825 [adeA] + HY78_04135 [tolC] group (HY78_04135 [tolC], HY78_05655 [tolC], HY78_24735 [tolC], HY78_21090 [tolC], HY78_05025 [oprM], HY78_29275 [oprM], HY78_15835 [oprM], HY78_25830 [oprM])
* beta-Lactam antibiotics -> HY78_20530 [ampG]; HY78_04960 [oppA] group (HY78_04960 [oppA], HY78_05340 [oppB], HY78_05345 [oppC], HY78_05350 [oppF]) (indirect effect)
* HY78_04960 [oppA] group -> HY78_04560 [nagZ] (indirect effect)
* HY78_20530 [ampG] -> HY78_04560 [nagZ] (indirect effect)
* HY78_22755 [penP] -| beta-Lactam antibiotics
* HY78_15820 [adeR] -> HY78_15825 [adeA]; HY78_15830 [adeB] (indirect effect)

Genes
* HY78_20530: MFS transporter [K08218]
* HY78_04560: beta-N-acetylhexosaminidase [K01207; EC 3.2.1.52]
* HY78_01605: serine hydrolase [K01467; EC 3.5.2.6]
* HY78_04960: 4-phytase [K15580]
* HY78_05340: ABC transporter [K15581]
* HY78_05345: peptide ABC transporter permease [K15582]
* HY78_05350: ABC transporter ATP-binding protein [K10823, K15583]
* HY78_22755: serine hydrolase [K17836; EC 3.5.2.6]
* HY78_05015: MexE family multidrug efflux RND transporter periplasmic adaptor subunit [K03585]
* HY78_05020: multidrug efflux RND transporter permease subunit [K18138]
* HY78_05025: transporter [K18139]
* HY78_29275: RND transporter [K18139]
* HY78_15835: RND transporter [K18139]
* HY78_25830: RND transporter [K18139]
* HY78_15815: two-component sensor histidine kinase [K18143; EC 2.7.13.3]
* HY78_15820: DNA-binding response regulator [K18144]
* HY78_15825: MexC family multidrug efflux RND transporter periplasmic adaptor subunit [K18145]
* HY78_15830: multidrug efflux RND transporter permease subunit [K18146]
* HY78_04135: hypothetical protein [K12340]
* HY78_05655: channel protein TolC [K12340]
* HY78_24735: channel protein TolC [K12340]
* HY78_21090: hypothetical protein [K12340]
* HY78_04995: penicillin-binding protein [K05366; EC 2.4.99.28, 3.4.16.4]
* HY78_11410: penicillin-binding protein [K05366; EC 2.4.99.28, 3.4.16.4]
* HY78_25595: penicillin-binding protein 2 [K05515; EC 3.4.16.4]
* HY78_04460: peptidoglycan glycosyltransferase [K03587; EC 3.4.16.4]

Modules complete in this genome
* Multidrug resistance, efflux pump AdeABC (M00649)
